SRR9220747.asm1 (Gibbons-Lab/2021_microbiome_course_data): Fructose and mannose metabolism
Organism: an organism or community that the file does not name
6 reactions and 6 genes.
The model file names no subsystems; reactions are grouped by the subsystem or pathway that their identifiers have in BiGG, VMH, KEGG or MetaCyc, so a group may be only a fragment of its pathway.

- ATP + Beta D-Galactose => ADP + D-Galactose 6-phosphate + H+ in the cytosol. A6PAG2, no gene assigned.
- ATP + Beta-D-fructose => ADP + D-Fructose 6-phosphate + H+ in the cytosol. ABFPT2, no gene assigned.
- D-Fructose 1-phosphate <=> Dihydroxyacetone phosphate + D-Glyceraldehyde in the cytosol. D Fructose 1 phosphate D glyceraldehyde 3 phosphate lyase (EC 4.1.2.13), encoded by k141_23_85.
- GTP + H+ + D-Mannose 1-phosphate => GDP-D-mannose + Diphosphate in the cytosol. Mannose 1 phosphate guanylyltransferase (EC 2.7.7.13), encoded by k141_16_14 or k141_33_285.
- H+ [extracellular space] + L-Rhamnose [extracellular space] => H+ [cytosol] + L-Rhamnose [cytosol]. L-rhamnose transport via proton symport, encoded by k141_10_33.
- NAD+ + D-Sorbitol => D-Fructose + H+ + NADH in the cytosol. D sorbitol dehydrogenase  D fructose producing (EC 1.1.1.14, 1.1.1.15), encoded by k141_23_377 or k141_33_387.